# Cardiolipin Biosynthesis CL(22:5(7Z,10Z,13Z,16Z,19Z)/22:5(4Z,7Z,10Z,13Z,16Z)/22:6(4Z,7Z,10Z,13Z,16Z,19Z)/22:5(4Z,7Z,10Z,13Z,16Z)) (SMP0080327, PW081343)

Organism: Bos taurus
Category: Metabolic

## Description
Cardiolipin (CL) is an important component of the inner mitochondrial membrane where it constitutes about 20% of the total lipid composition. It is essential for the optimal function of numerous enzymes that are involved in mitochondrial energy metabolism. (Wikipedia) Cardiolipin biosynthesis occurs mainly in the mitochondria, but there also exists an alternative synthesis route for CDP-diacylglycerol that takes place in the endoplasmic reticulum. This second route may supplement this pathway. All membrane-localized enzymes are coloured dark green in the image. First, dihydroxyacetone phosphate (or glycerone phosphate) from glycolysis is used by the cytosolic enzyme glycerol-3-phosphate dehydrogenase [NAD(+)] to synthesize sn-glycerol 3-phosphate. Second, the mitochondrial outer membrane enzyme glycerol-3-phosphate acyltransferase esterifies an acyl-group to the sn-1 position of sn-glycerol 3-phosphate to form 1-acyl-sn-glycerol 3-phosphate (lysophosphatidic acid or LPA). Third, the enzyme 1-acyl-sn-glycerol-3-phosphate acyltransferase converts LPA into phosphatidic acid (PA or 1,2-diacyl-sn-glycerol 3-phosphate) by esterifying an acyl-group to the sn-2 position of the glycerol backbone. PA is then transferred to the inner mitochondrial membrane to continue cardiolipin synthesis. Fourth, magnesium-dependent phosphatidate cytidylyltransferase catalyzes the conversion of PA into CDP-diacylglycerol. Fifth, CDP-diacylglycerol--glycerol-3-phosphate 3-phosphatidyltransferase synthesizes phosphatidylglycerophosphate (PGP). Sixth, phosphatidylglycerophosphatase and protein-tyrosine phosphatase dephosphorylates PGP to form phosphatidylglycerol (PG). Last, cardiolipin synthase catalyzes the synthesis of cardiolipin by transferring a phosphatidyl group from a second CDP-diacylglycerol to PG. It requires a divalent metal cation cofactor.

## Reactions
1. NADH + Dihydroxyacetone phosphate + Hydrogen Ion => NAD + Glycerol 3-phosphate; catalysed by Glycerol-3-phosphate dehydrogenase [NAD(+)], cytoplasmic (GPD1)
2. Clupanodonoyl-CoA + Glycerol 3-phosphate => Coenzyme A + LPA(22:5(7Z,10Z,13Z,16Z,19Z)/0:0); catalysed by Dihydroxyacetone phosphate acyltransferase (GNPAT)
3. Osbondoyl-CoA + LPA(22:5(7Z,10Z,13Z,16Z,19Z)/0:0) => Coenzyme A + PA(22:5(7Z,10Z,13Z,16Z,19Z)/22:5(4Z,7Z,10Z,13Z,16Z)); catalysed by 1-acyl-sn-glycerol-3-phosphate acyltransferase delta (AGPAT4)
4. Transport: PA(22:5(7Z,10Z,13Z,16Z,19Z)/22:5(4Z,7Z,10Z,13Z,16Z)) [Mitochondrial Outer Membrane] => PA(22:5(7Z,10Z,13Z,16Z,19Z)/22:5(4Z,7Z,10Z,13Z,16Z)) [Mitochondrial Inner Membrane]
5. Cytidine triphosphate + PA(22:5(7Z,10Z,13Z,16Z,19Z)/22:5(4Z,7Z,10Z,13Z,16Z)) => CDP-DG(22:5(7Z,10Z,13Z,16Z,19Z)/22:5(4Z,7Z,10Z,13Z,16Z)) + Pyrophosphate; catalysed by Phosphatidate cytidylyltransferase 2 (CDS2); EC 2.7.7.41
6. CDP-DG(22:5(7Z,10Z,13Z,16Z,19Z)/22:5(4Z,7Z,10Z,13Z,16Z)) + Glycerol 3-phosphate => Cytidine monophosphate + PGP(22:5(7Z,10Z,13Z,16Z,19Z)/22:5(4Z,7Z,10Z,13Z,16Z)); catalysed by CDP-diacylglycerol--glycerol-3-phosphate 3-phosphatidyltransferase, mitochondrial (PGS1); EC 2.7.8.5
7. Water + PGP(22:5(7Z,10Z,13Z,16Z,19Z)/22:5(4Z,7Z,10Z,13Z,16Z)) => PG(22:5(7Z,10Z,13Z,16Z,19Z)/22:5(4Z,7Z,10Z,13Z,16Z)) + Phosphate; catalysed by Protein tyrosine phosphatase, mitochondrial 1 (PTPMT1)
8. CDP-DG(22:6(4Z,7Z,10Z,13Z,16Z,19Z)/22:5(4Z,7Z,10Z,13Z,16Z)) + PG(22:5(7Z,10Z,13Z,16Z,19Z)/22:5(4Z,7Z,10Z,13Z,16Z)) => Cytidine monophosphate + CL(22:5(7Z,10Z,13Z,16Z,19Z)/22:5(4Z,7Z,10Z,13Z,16Z)/22:6(4Z,7Z,10Z,13Z,16Z,19Z)/22:5(4Z,7Z,10Z,13Z,16Z)); catalysed by CRLS1 protein (CRLS1)

## Linked pathways
Glycolysis via Dihydroxyacetone phosphate

## Proteins
Glycerol-3-phosphate dehydrogenase [NAD(+)], cytoplasmic (GPD1, Q5EA88); Phosphatidate cytidylyltransferase 2 (CDS2, A0JNC1); Dihydroxyacetone phosphate acyltransferase (GNPAT, A4IF87); CDP-diacylglycerol--glycerol-3-phosphate 3-phosphatidyltransferase, mitochondrial (PGS1, Q2KJ28); CRLS1 protein (CRLS1, A5PJS7); Protein tyrosine phosphatase, mitochondrial 1 (PTPMT1, Q2NKZ7); 1-acyl-sn-glycerol-3-phosphate acyltransferase delta (AGPAT4, Q5E9R2)

## Metabolites
CDP-DG(22:5(7Z,10Z,13Z,16Z,19Z)/22:5(4Z,7Z,10Z,13Z,16Z)); CDP-DG(22:6(4Z,7Z,10Z,13Z,16Z,19Z)/22:5(4Z,7Z,10Z,13Z,16Z)); CL(22:5(7Z,10Z,13Z,16Z,19Z)/22:5(4Z,7Z,10Z,13Z,16Z)/22:6(4Z,7Z,10Z,13Z,16Z,19Z)/22:5(4Z,7Z,10Z,13Z,16Z)); Clupanodonoyl-CoA; Coenzyme A; Cytidine monophosphate; Cytidine triphosphate; Dihydroxyacetone phosphate; Glycerol 3-phosphate; Hydrogen Ion; LPA(22:5(7Z,10Z,13Z,16Z,19Z)/0:0); NAD; NADH; Osbondoyl-CoA; PA(22:5(7Z,10Z,13Z,16Z,19Z)/22:5(4Z,7Z,10Z,13Z,16Z)); PG(22:5(7Z,10Z,13Z,16Z,19Z)/22:5(4Z,7Z,10Z,13Z,16Z)); PGP(22:5(7Z,10Z,13Z,16Z,19Z)/22:5(4Z,7Z,10Z,13Z,16Z)); Phosphate; Pyrophosphate; Water